# Galactose metabolism - Sulfurospirillum diekertiae ACSTCE
KEGG pathway sult00052
Organism: Sulfurospirillum diekertiae ACSTCE (Prokaryotes > Bacteria > Campylobacterota > Sulfurospirillum)
Genes are placed on KEGG's reference pathway by orthology. The organism may not use every step.
Only part of this genome's gene assignments is listed here.
Class: Metabolism > Carbohydrate metabolism

Reactions
* D-Glucose 1-phosphate <=> UDP-glucose. UTP + D-Glucose 1-phosphate <=> Diphosphate + UDP-glucose (R00289, EC 2.7.7.9). Catalysed by UTP--glucose-1-phosphate uridylyltransferase: galU (FA592_07455).
* D-Glucose 1-phosphate <=> alpha-D-Glucose 6-phosphate (R00959, EC 5.4.2.2). Catalysed by phosphomannomutase / phosphoglucomutase: FA592_03840.
